One subsystem of SRR9206077.asm1 (Gibbons-Lab/2021_microbiome_course_data), a genome-scale metabolic model of an organism or community that the file does not name: 7 reactions and 8 genes.
The model file names no subsystems; reactions are grouped by the subsystem or pathway that their identifiers have in BiGG, VMH, KEGG or MetaCyc, so a group may be only a fragment of its pathway.

1. 1,3-propanediol dehydrogenase, EC 1.1.1.202
   3-Hydroxypropanal + H+ + NADH ⇌ 1,3-Propanediol + NAD+  (cytosol)
   Genes: k141_147_28

2. Isobutyryl-CoA mutase, EC 5.4.99.13
   Butanoyl-CoA ⇌ Isobutyryl-CoA  (cytosol)
   Genes: k141_26_208

3. Inositol 2-dehydrogenase, EC 1.1.1.18
   Myo-Inositol + NAD+ → 2-Inosose + H+ + NADH  (cytosol)
   Genes: k141_111_138

4. 3-oxoacid CoA-transferase (Succinyl-CoA: acetoacetate), EC 2.8.3.5
   Acetoacetate + Succinyl-CoA ⇌ Acetoacetyl-CoA + Succinate  (cytosol)
   Genes: k141_150_27

5. Fumarate reductase / succinate dehydrogenase (irreversible) (periplasmic, membrane potential dissipating)
   2 H+ [periplasm] + Menaquinone 8 [cytosol] + Succinate [cytosol] → Fumarate [cytosol] + 2 H+ [cytosol] + Menaquinol 8 [cytosol]
   Genes: k141_45_13 and k141_45_14 and k141_45_15

6. Pyruvate,phosphate dikinase., EC 2.7.9.1
   ATP + Phosphate + Pyruvate → AMP + H+ + Phosphoenolpyruvate + Diphosphate  (cytosol)
   Genes: k141_116_42

7. Vinylacetyl-CoA Delta-isomerase, EC 5.3.3.3
   Vinylacetyl-CoA ⇌ Crotonoyl-CoA  (cytosol)

Subsystem: Central Metabolism